One subsystem of 1828556.0 (lanl/friendlyNets), a genome-scale metabolic model of Butyricicoccus sp. N54.MGS-46: 4 reactions and 20 genes.
The model file names no subsystems; reactions are grouped by the subsystem or pathway that their identifiers have in BiGG, VMH, KEGG or MetaCyc, so a group may be only a fragment of its pathway.

1. myo-Inositol:NAD+ 2-oxidoreductase, EC 1.1.1.18
   L-Inositol + NAD <=> 2-Inosose + NADH + H+  (cytosol)
   Genes: WP_117491844.1 or WP_270478492.1 or WP_118481322.1 or WP_117751205.1 or WP_118648954.1 or WP_270479023.1 or WP_118478980.1 or WP_118286021.1 or WP_270477916.1 or WP_118360053.1 or WP_117750902.1 or WP_118479024.1 or WP_270478841.1 or WP_118360166.1 or WP_118753453.1 or WP_118479118.1 or WP_118480895.1

2. dTTP:alpha-D-glucose-1-phosphate thymidylyltransferase, EC 2.7.7.24
   Glucose-1-phosphate + TTP => dTDPglucose + PPi  (cytosol)
   Genes: WP_270478733.1

3. ATP:D-glucose 6-phosphotransferase, EC 2.7.1.1, 2.7.1.2
   ATP + D-Glucose => ADP + H+ + D-glucose-6-phosphate  (cytosol)
   Genes: WP_158575088.1

4. dTDP-6-deoxy-L-mannose:NADP+ 4-oxidoreductase, EC 1.1.1.133
   dTDP-rhamnose + NADP <=> dTDP-4-oxo-L-rhamnose + NADPH + H+  (cytosol)
   Genes: WP_118480617.1

Subsystem: Streptomycin biosynthesis